MLST in Polaromonas sp. JS666
Subsystem of Polaromonas sp. JS666 SEED model (ModelSEED/ProjectNotebooks), a genome-scale metabolic model of Polaromonas sp. JS666. It holds 4 reactions and 10 genes.

reaction | equation | compartment | EC | gene rule | PMID
Acetyl-CoA:acetyl-CoA C-acetyltransferase | Acetyl-CoA + Butyryl-CoA <-> CoA + 3-Oxohexanoyl-CoA | cytosol | 2.3.1.9 | (peg.170) or (peg.2030) or (peg.2114) or (peg.2296) or (peg.285) or (peg.3936) or (peg.4259) or (peg.582) | -
ATP:(d)GMP phosphotransferase | ATP + dGMP <-> ADP + dGDP | cytosol | 2.7.4.8 | peg.1923 | -
ATP:(d)GMP phosphotransferase | ATP + GMP <-> ADP + GDP | cytosol | 2.7.4.8 | peg.1923 | -
D-Glyceraldehyde-3-phosphate ketol-isomerase | Glyceraldehyde3-phosphate <-> Glycerone-phosphate | cytosol | 5.3.1.1 | peg.1198 | -

Genes: peg.170, peg.2030, peg.2114, peg.2296, peg.285, peg.3936, peg.4259, peg.582, peg.1923, peg.1198